Ubiquinone synthesis in Homo sapiens
Subsystem of Model Exported from COBRA Toolbox (Bhagyasri20/Bhagya-sri_projects), a genome-scale metabolic model of Homo sapiens. It holds 17 reactions and 5 genes.

reaction | equation | compartment | EC | gene rule | PMID
3- (4-Hydroxyphenyl-)Lactate Formation | Proton + Nicotinamide Adenine Dinucleotide - Reduced + 3-(4-Hydroxyphenyl)Pyruvate → Nicotinamide Adenine Dinucleotide + 3-(4-Hydroxyphenyl)Lactate | mitochondrion | 1.1.1.222, 1.1.1.237 | - | 11583838, 12232327
4-Hydroxycinnamate Formation | 3-(4-Hydroxyphenyl)Lactate → Water + Trans-4-Coumarate | mitochondrion | 4.2.1.- | - | 11583838, 12232327
P-Coumaroyl Coenzyme A Formation | Coenzyme A + Adenosine Triphosphate + Trans-4-Coumarate → P-Coumaroyl Coenzyme A + Adenosine Monophosphate + Diphosphate | mitochondrion | 6.2.1.12 | - | 11583838, 12232327
4-Hydroxybenzoyl Coenzyme A Formation | Water + Nicotinamide Adenine Dinucleotide + Coenzyme A + P-Coumaroyl Coenzyme A → Proton + Nicotinamide Adenine Dinucleotide - Reduced + 4-Hydroxybenzoyl Coenzyme A + Acetyl Coenzyme A | mitochondrion | - | - | 11583838, 12232327
4-Hydroxybenzoate Formation | Water + 4-Hydroxybenzoyl Coenzyme A → Proton + Coenzyme A + 4-Hydroxybenzoate | mitochondrion | 3.1.2.23 | - | 11583838, 12232327
Hydroxybenzoate Decaprenyltransferase | 4-Hydroxybenzoate + All Trans Decaprenyl Diphosphate → 3-Decaprenyl-4-Hydroxybenzoate + Diphosphate | mitochondrion | 2.5.1.39 | COQ2 | 15153069, 1965190, 7380842
Hydroxylation of 3-Decaprenyl-4-Hydroxybenzoate (NADPH) | Oxygen + Proton + Nicotinamide Adenine Dinucleotide Phosphate - Reduced + 3-Decaprenyl-4-Hydroxybenzoate → Water + Nicotinamide Adenine Dinucleotide Phosphate + 3-Decaprenyl-4,5-Dihdydroxybenzoate | mitochondrion | - | - | 11051212
Dihydroxydecaprenylbenzoate Methyltransferase | 3-Decaprenyl-4,5-Dihdydroxybenzoate + S-Adenosyl-L-Methionine → Proton + S-Adenosyl-L-Homocysteine + 3-Decaprenyl-4-Hydroxy-5-Methoxybenzoate | mitochondrion | 2.1.1.114 | COQ3 | 10777520, 1965190, 7380842
3-Decaprenyl-4-Hydroxy-5-Methoxybenzoate Decarboxylation | Proton + 3-Decaprenyl-4-Hydroxy-5-Methoxybenzoate → Carbon Dioxide + 2-Decaprenyl-6-Methoxyphenol | mitochondrion | 4.1.1 | - | 11051212, 7380842
Ubiquinone Biosynthesis Monooxgenase Coq6 | Oxygen + 2-Decaprenyl-6-Methoxyphenol → Water + 2-Decaprenyl-6-Methoxy-1,4-Benzoquinone | mitochondrion | - | COQ6 or COQ6 | 11051212, 1965190, 7380842
Ubiquinone Biosynthesis Methyltransferase Coq5 | S-Adenosyl-L-Methionine + 2-Decaprenyl-6-Methoxy-1,4-Benzoquinone → Proton + S-Adenosyl-L-Homocysteine + 2-Decaprenyl-6-Methoxy-3-Methyl-1,4-Benzoquinone | mitochondrion | - | - | 10777520, 1965190, 7380842
Ubiquinone Biosynthesis Coq7 | Oxygen + Proton + Nicotinamide Adenine Dinucleotide Phosphate - Reduced + 2-Decaprenyl-6-Methoxy-3-Methyl-1,4-Benzoquinone → Water + Nicotinamide Adenine Dinucleotide Phosphate + 2-Decaprenyl-5-Hydroxy-6-Methoxy-3-Methyl-1,4-Benzoquinone | mitochondrion | 3.1.1.1 | COQ7 | 11051212, 1965190, 7380842
Methyltransferase Coq3 | S-Adenosyl-L-Methionine + 2-Decaprenyl-5-Hydroxy-6-Methoxy-3-Methyl-1,4-Benzoquinone → Proton + S-Adenosyl-L-Homocysteine + Ubiquinone-10 | mitochondrion | - | COQ3 | 10777520, 11051212, 1965190, 7380842
HMR 6907 | Oxygen + 3 Proton + Nicotinamide Adenine Dinucleotide Phosphate - Reduced + 2-Decaprenyl-6-Methoxyphenol → Water + Nicotinamide Adenine Dinucleotide Phosphate + 2-Methoxy-6-All Trans-Decaprenyl-2-Methoxy-1,4-Benzoquinol | mitochondrion | 1.14.13.- | COQ6 | -
2-Methoxy-6-Polyprenyl-1, 4-Benzoquinol Methylase | S-Adenosyl-L-Methionine + 2-Methoxy-6-All Trans-Decaprenyl-2-Methoxy-1,4-Benzoquinol → Proton + S-Adenosyl-L-Homocysteine + 6-Methoxy-3-Methyl-2-All-Trans-Decaprenyl-1,4-Benzoquinol | mitochondrion | 2.1.1.201 | COQ5 | -
HMR 6909 | Oxygen + Proton + Nicotinamide Adenine Dinucleotide Phosphate - Reduced + 6-Methoxy-3-Methyl-2-All-Trans-Decaprenyl-1,4-Benzoquinol → Water + Nicotinamide Adenine Dinucleotide Phosphate + 3-Demethylubiquinol-10 | mitochondrion | 1.14.-.- | COQ7 | -
3-Demethylubiquinol 3-O-Methyltransferase | S-Adenosyl-L-Methionine + 3-Demethylubiquinol-10 → 3 Proton + S-Adenosyl-L-Homocysteine + Ubiquinol-10 | mitochondrion | 2.1.1.64 | COQ3 | -